Mada106 (Talon-Jost/SynCom): assimilatory sulfate reduction III
Organism: an organism or community that the file does not name
5 reactions and 3 genes.

reaction | equation | compartment | EC | gene rule | PMID
ATP:sulfate adenylyltransferase | ATP + Sulfate ⇌ PPi + APS | cytosol | 2.7.7.4 | gnl_DSMZ_unitig_0_quiver_consensus_772182_770944 and gnl_DSMZ_unitig_0_quiver_consensus_773288_772383 | -
AMP,sulfite:thioredoxin-disulfide oxidoreductase(adenosine-5'-phosphosulfate-forming) | APS + trdrd → H+ + AMP + Sulfite + trdox | cytosol | 1.8.4.10 | gnl_DSMZ_unitig_0_quiver_consensus_1655370_1654765 | -
hydrogen-sulfide:NADP+ oxidoreductase | 3 H+ + 3 NADPH + Sulfite → 3 H2O + 3 NADP + H2S | cytosol | 1.8.1.2 | - | -
Hydrogen selenide:NADP+ oxidoreductase | 3 H2O + 4 NADP + Selenide ⇌ 2 H+ + 4 NADPH + Selenite | cytosol | 1.8.1.2 | - | -
ATP:selenate adenylyltransferase | ATP + Selenate → PPi + H+ + Adenylylselenate | cytosol | 2.7.7.4 | gnl_DSMZ_unitig_0_quiver_consensus_772182_770944 and gnl_DSMZ_unitig_0_quiver_consensus_773288_772383 | -

Genes: gnl_DSMZ_unitig_0_quiver_consensus_772182_770944, gnl_DSMZ_unitig_0_quiver_consensus_773288_772383, gnl_DSMZ_unitig_0_quiver_consensus_1655370_1654765